L_lactis_310 (DriesClose/Validation-PaRMMoSaHN): oleate biosynthesis II (animals and fungi)
Organism: an organism or community that the file does not name
14 reactions.

reaction | equation | compartment | EC | gene rule | PMID
Palmitoyl-CoA hydrolase | H2O + Palmitoyl-CoA -> H+ + CoA + Palmitate | cytosol | 3.1.2.2 | - | -
decanoyl-CoA hydrolase | H2O + Decanoyl-CoA -> H+ + CoA + Decanoate | cytosol | 3.1.2.2 | - | -
lauroyl-CoA hydrolase | H2O + Lauroyl-CoA -> H+ + CoA + ddca | cytosol | 3.1.2.2 | - | -
myristoyl-CoA hydrolase | H2O + Myristoyl-CoA -> H+ + CoA + Myristic acid | cytosol | 3.1.2.2 | - | -
Stearoyl-CoA hydrolase | H2O + strcoa -> H+ + CoA + ocdca | cytosol | 3.1.2.2 | - | -
Icosanoyl-CoA hydrolase | H2O + Icosanoyl-CoA -> 2 H+ + CoA + Arachidic acid | cytosol | 3.1.2.2 | - | -
Oleoyl-CoA hydrolase | H2O + Oleoyl-CoA -> H+ + CoA + Oleate | cytosol | 3.1.2.2 | - | -
Linoleoyl-CoA hydrolase | H2O + Linoleoyl-CoA -> 2 H+ + CoA + Linoleate | cytosol | 3.1.2.2 | - | -
rxn11713 | H2O + alpha-Linolenoyl-CoA -> 2 H+ + CoA + Linolenate | cytosol | 3.1.2.2 | - | -
rxn11714 | H2O + (5Z,8Z,11Z,14Z,17Z)-Icosapentaenoyl-CoA -> 2 H+ + CoA + Eicosapentaenoic acid | cytosol | 3.1.2.2 | - | -
rxn11715 | H2O + (4Z,7Z,10Z,13Z,16Z,19Z)-Docosahexaenoyl-CoA -> 2 H+ + CoA + Docosahexaenoic acid | cytosol | 3.1.2.2 | - | -
rxn11716 | H2O + gamma-Linolenoyl-CoA -> 2 H+ + CoA + Gamolenic acid | cytosol | 3.1.2.2 | - | -
rxn11717 | H2O + 8,11,14-Icosatrienoyl-CoA -> 2 H+ + CoA + 8,11,14-Icosatrienoate | cytosol | 3.1.2.2 | - | -
rxn11718 | H2O + Arachidonyl-CoA -> 2 H+ + CoA + Arachidonate | cytosol | 3.1.2.2 | - | -